Sulfur metabolism - Acinetobacter baumannii AC29
KEGG pathway abw00920
Organism: Acinetobacter baumannii AC29 (Prokaryotes > Bacteria > other Gammaproteobacteria > Acinetobacter)
The steps and any description are KEGG's general ones. This genome's genes are matched to them by orthology.
Class: Metabolism > Energy metabolism

[Cysteine biosynthesis, serine => cysteine (module M00021, complete in this genome)]
1) L-Serine => O-Acetyl-L-serine. L-Serine + Acetyl-CoA <=> O-Acetyl-L-serine + CoA (R00586, EC 2.3.1.30). Catalysed by serine O-acetyltransferase: BL01_02645, BL01_02375.
2) O-Acetyl-L-serine + Hydrogen sulfide => L-Cysteine. O-Acetyl-L-serine + Hydrogen sulfide <=> L-Cysteine + Acetate (R00897, EC 2.5.1.47). Catalysed by cysteine synthase: BL01_15800.

[Assimilatory sulfate reduction, sulfate => H2S (module M00176, partly present)]
1) Sulfate <=> Adenylyl sulfate. ATP + Sulfate <=> Diphosphate + Adenylyl sulfate (R00529, EC 2.7.7.4). Catalysed by sulfate adenylyltransferase subunit 1: cysN (BL01_14315); sulfate adenylyltransferase subunit 2: BL01_14320.
2) Adenylyl sulfate => 3'-Phosphoadenylyl sulfate. Reaction R00509. No gene is listed for this step.
3) 3'-Phosphoadenylyl sulfate => Sulfite. Thioredoxin + 3'-Phosphoadenylyl sulfate <=> Thioredoxin disulfide + Sulfite + Adenosine 3',5'-bisphosphate (R02021, EC 1.8.4.8). Catalysed by phosphoadenosine phosphosulfate reductase: BL01_05450.
4) Sulfite <=> Hydrogen sulfide. Hydrogen sulfide + 3 NADP+ + 3 H2O <=> Sulfite + 3 NADPH + 3 H+ (R00858, EC 1.8.1.2). Catalysed by sulfite reductase (NADPH) flavoprotein alpha-component: BL01_13995; sulfite reductase (NADPH) hemoprotein beta-component: BL01_10550.

[Dimethylsulfoniopropionate (DMSP) degradation, demethylation pathway, DMSP => methanethiol (module M00990, partly present)]
1) S,S-Dimethyl-beta-propiothetin => 3-(Methylthio)propanoate. Reaction R10333. No gene is listed for this step.
2) 3-(Methylthio)propanoate => 3-(Methylthio)propanoyl-CoA. ATP + 3-(Methylthio)propanoate + CoA <=> AMP + Diphosphate + 3-(Methylthio)propanoyl-CoA (R10820, EC 6.2.1.44). Catalysed by 3-(methylthio)propionyl---CoA ligase: BL01_16120, BL01_16605.
3) 3-(Methylthio)propanoyl-CoA => 3-(Methylthio)acryloyl-CoA. 3-(Methylthio)propanoyl-CoA + Acceptor <=> 3-(Methylthio)acryloyl-CoA + Reduced acceptor (R11130, EC 1.3.99.41). Catalysed by 3-(methylsulfanyl)propanoyl-CoA dehydrogenase: BL01_10735, BL01_03930, BL01_10740.
4) 3-(Methylthio)acryloyl-CoA => Methanethiol + Acetaldehyde. Reaction R10936. No gene is listed for this step.

[Further reactions]
- 3'-Phosphoadenylyl sulfate => Adenylyl sulfate. 3'-Phosphoadenylyl sulfate + H2O <=> Adenylyl sulfate + Orthophosphate (R00508, EC 3.1.3.7). Catalysed by 3'(2'), 5'-bisphosphate nucleotidase: BL01_08675.
- O-Succinyl-L-homoserine + Hydrogen sulfide => Succinate + L-Homocysteine. O-Succinyl-L-homoserine + Hydrogen sulfide <=> L-Homocysteine + Succinate (R01288, EC 2.5.1.-). Catalysed by O-succinylhomoserine sulfhydrylase: BL01_08310.
- Hydrogen sulfide => Polysulfide. n Hydrogen sulfide + n Quinone <=> Polysulfide + n Hydroquinone (R10152, EC 1.8.5.4). Catalysed by sulfide:quinone oxidoreductase: BL01_08170.
- Thiosulfate => Sulfite. Thiosulfate + Cyanide ion <=> Sulfite + Thiocyanate (R01931, EC 2.8.1.1). Catalysed by thiosulfate/3-mercaptopyruvate sulfurtransferase: BL01_07000.
- L-Homoserine => O-Succinyl-L-homoserine. Succinyl-CoA + L-Homoserine <=> CoA + O-Succinyl-L-homoserine (R01777, EC 2.3.1.46). Catalysed by homoserine O-acetyltransferase/O-succinyltransferase: BL01_12820.
- Taurine => Sulfite. Taurine + 2-Oxoglutarate + Oxygen <=> Sulfite + Aminoacetaldehyde + Succinate + CO2 (R05320, EC 1.14.11.17). Catalysed by taurine dioxygenase: BL01_02560.
- Alkanesulfonate => Sulfite. Alkanesulfonate + Reduced FMN + Oxygen <=> Aldehyde + FMN + Sulfite + H2O (R07210, EC 1.14.14.5). Catalysed by FMN reductase: BL01_09585; alkanesulfonate monooxygenase: BL01_01580.
- Dimethyl sulfone => Methanesulfonic acid. Dimethyl sulfone + 2 Reduced FMN + 2 Oxygen <=> Methanesulfonic acid + Formaldehyde + 2 FMN + 2 H2O (R10203, EC 1.14.14.35). Catalysed by dimethylsulfone monooxygenase: BL01_09580.
- Methanesulfonic acid => Sulfite. Methanesulfonic acid + Reduced FMN + Oxygen <=> FMN + Sulfite + H2O + Formaldehyde (R10206, EC 1.14.14.34, 1.14.14.5). Catalysed by FMN reductase: BL01_09585; alkanesulfonate monooxygenase: BL01_01580.

[Other genes on the map]
- BL01_06160: ABC transporter permease [K02048]
- BL01_10120: ABC transporter permease [K23163]
- BL01_06150: sulfate transporter [K02046]
- cysW (BL01_06145): sulfate/thiosulfate transporter permease subunit [K02047]
- BL01_06140: sulfate ABC transporter ATP-binding protein [K02045; EC 7.3.2.3]
- tauA (BL01_02545): taurine ABC transporter substrate-binding protein [K15551]
- BL01_02555: taurine transporter subunit [K15552]
- tauB (BL01_02550): taurine transporter ATP-binding subunit [K10831; EC 7.6.2.7]
- BL01_01570: ABC transporter substrate-binding protein [K15553]
- BL01_01575: sulfonate ABC transporter substrate-binding protein [K15553]
- BL01_17175: sulfonate ABC transporter substrate-binding protein [K15553]
- BL01_08115: nitrate ABC transporter substrate-binding protein [K15553]
- BL01_01585: ABC transporter permease [K15554]
- BL01_17170: ABC transporter permease [K15554]
- BL01_08110: ABC transporter permease [K15554]
- ssuB (BL01_01590): aliphatic sulfonates transport ATP-binding subunit [K15555; EC 7.6.2.14]
- BL01_08105: sulfonate ABC transporter ATP-binding protein [K15555; EC 7.6.2.14]

[Modules complete in this genome]
- Cysteine biosynthesis, serine => cysteine (M00021)
